Path2Models BMID000000141221: Methane metabolism
Organism: Pectobacterium carotovorum subsp. carotovorum (strain PC1)
26 reactions and 40 genes.
The model assigns no subsystems; reactions are grouped by the KEGG pathway of their KEGG reaction, so a group may be only a fragment of its pathway. Arrows are two-way because the pipeline did not curate directions.

reaction | equation | compartment | EC | gene rule | PMID
D-fructose-1,6-bisphosphate D-glyceraldehyde-3-phosphate-lyase (glycerone-phosphate-forming) | D-fructofuranose 1,6-bisphosphate(4-) <-> D-glyceraldehyde 3-phosphate + glycerone phosphate | intracellular | 4.1.2.13 | PC1_0323 or PC1_0324 or PC1_3700 | -
ATP:D-fructose-6-phosphate 1-phosphotransferase | H(+) + D-fructofuranose 1,6-bisphosphate(4-) + ADP <-> ATP + beta-D-fructofuranose 6-phosphate(2-) | intracellular | 2.7.1.11 | PC1_0140 or PC1_1956 or PC1_0158 or PC1_3714 | -
D-Fructose-1,6-bisphosphate 1-phosphohydrolase | H2O + D-fructofuranose 1,6-bisphosphate(4-) <-> beta-D-fructofuranose 6-phosphate(2-) + phosphate | intracellular | 3.1.3.11 | PC1_0158 or PC1_3714 or PC1_0140 or PC1_1956 | -
3-Phosphoserine:2-oxoglutarate aminotransferase | 2-oxoglutarate + O-phospho-L-serine <-> 3-phospho-hydroxypyruvate + L-glutamate | intracellular | 2.6.1.52 | PC1_1732 | -
3-Phospho-D-glycerate:NAD+ 2-oxidoreductase | H(+) + NADH(2-) + 3-phospho-hydroxypyruvate <-> 3-phospho-D-glycerate + NAD(+) | intracellular | 1.1.1.95 | PC1_2719 or PC1_3682 | -
2-Phospho-D-glycerate 2,3-phosphomutase | 3-phospho-D-glycerate <-> 2-phospho-D-glycerate | intracellular | 5.4.2.1, 5.4.2.4 | PC1_1258 or PC1_3674 | -
2-phospho-D-glycerate hydro-lyase (phosphoenolpyruvate-forming) | H2O + phosphoenolpyruvate <-> 2-phospho-D-glycerate | intracellular | 4.2.1.11 | PC1_3386 | -
(S)-malate:NAD+ oxidoreductase | H(+) + NADH(2-) + oxaloacetate <-> NAD(+) + (S)-malate | intracellular | 1.1.1.299, 1.1.1.37, 1.1.1.38 | PC1_0553 | -
D-Glycerate:NAD+ 2-oxidoreductase | H(+) + NADH(2-) + 3-hydroxypyruvate <-> D-glycerate + NAD(+) | intracellular | 1.1.1.26, 1.1.1.29, 1.1.1.79, 1.1.1.81 | PC1_1660 | -
Formate:NAD+ oxidoreductase | formate + NAD(+) <-> NADH(2-) + CO(2) | intracellular | 1.2.1.2 | PC1_1284 or PC1_1285 or PC1_1286 or PC1_1383 | -
phosphate:oxaloacetate carboxy-lyase (adding phosphate;phosphoenolpyruvate-forming) | H(+) + oxaloacetate + phosphate <-> CO(2) + H2O + phosphoenolpyruvate | intracellular | 4.1.1.31 | PC1_4065 or PC1_3896 | -
pyruvate:ferredoxin 2-oxidoreductase (CoA-acetylating) | H(+) + CO(2) + reduced ferredoxin + acetyl-CoA(4-) <-> CoA + oxidized ferredoxin + pyruvate | intracellular | 1.2.7.-, 1.2.7.1 | PC1_1729 or PC1_3543 or PC1_3566 or PC1_3567 or PC1_3568 or PC1_0698 | -
ATP:pyruvate,water phosphotransferase | H2O + pyruvate + ATP <-> 2 H(+) + AMP + phosphoenolpyruvate + phosphate | intracellular | 2.7.9.2 | PC1_2456 or PC1_1830 or PC1_2441 | -
formate:NADP+ oxidoreductase | formate + NADP(+) <-> CO(2) + NADPH | intracellular | 1.2.1.2, 1.2.1.43 | PC1_1284 or PC1_1285 or PC1_1286 or PC1_1383 | -
S-(hydroxymethyl)glutathione dehydrogenase | H(+) + NADH(2-) + S-formylglutathionate(1-) <-> S-(hydroxymethyl)glutathione(1-) + NAD(+) | intracellular | 1.-.-.-, 1.1.1.284 | PC1_1667 | -
methanol:NAD+ oxidoreductase | H(+) + NADH(2-) + formaldehyde <-> methanol + NAD(+) | intracellular | 1.1.1.244 | PC1_2402 | -
Methanol:oxygen oxidereductase | hydrogen peroxide + formaldehyde <-> methanol + dioxygen | intracellular | 1.1.3.13 | PC1_2402 | -
methanol:ferricytochrome-c oxidoreductase | 2 H(+) + 2 ferrocytochrome c + formaldehyde <-> methanol + 2 ferricytochrome c | intracellular | 1.1.2.7 | PC1_2402 | -
O-phospho-L-serine phosphohydrolase | H2O + O-phospho-L-serine <-> L-serine + phosphate | intracellular | 3.1.3.2, 3.1.3.26, 3.1.3.3, 3.1.3.8 | PC1_0450 | -
5,10-Methylenetetrahydrofolate:glycine hydroxymethyltransferase | (6R)-5,10-methylenetetrahydrofolate + H2O + glycine <-> L-serine + (6S)-5,6,7,8-tetrahydrofolate | intracellular | 2.1.2.1 | PC1_3044 or PC1_3838 or PC1_0622 | -
5,10-methylenetetrahydromethanopterin:glycine hydroxymethyltransferase | H2O + glycine + 5,10-methylenetetrahydromethanopterin(3-) <-> L-serine + 5,6,7,8-tetrahydromethanopterin(3-) | intracellular | 2.1.2.-, 2.1.2.1 | PC1_3044 or PC1_3838 | -
L-Serine:glyoxylate aminotransferase | L-serine + glyoxylate <-> glycine + 3-hydroxypyruvate | intracellular | 2.6.1.45 | PC1_3044 or PC1_3838 | -
acetyl-CoA:phosphate acetyltransferase | CoA + acetyl phosphate(2-) <-> acetyl-CoA(4-) + phosphate | intracellular | 2.3.1.8 | PC1_2781 | -
Acetate:CoA ligase (AMP-forming) | diphosphate(3-) + AMP + acetyl-CoA(4-) <-> CoA + acetate + ATP | intracellular | 6.2.1.1 | PC1_0685 | -
ATP:acetate phosphotransferase | acetyl phosphate(2-) + ADP <-> acetate + ATP | intracellular | 2.7.2.1, 2.7.2.15 | PC1_2780 | -
S-Formylglutathione hydrolase | H2O + S-formylglutathionate(1-) <-> H(+) + formate + glutathione | intracellular | 3.1.2.12 | PC1_1666 | -

Genes: PC1_0323, PC1_0324, PC1_3700, PC1_3386, PC1_1258, PC1_3674, PC1_0140, PC1_1956, PC1_0158, PC1_3714, PC1_0685, PC1_0553, PC1_2719, PC1_3682, PC1_1660, PC1_1732, PC1_0450, PC1_3044, PC1_3838, PC1_0622, PC1_2781, PC1_2780, PC1_4065, PC1_3896, PC1_2456, PC1_1830, PC1_2441, PC1_1284, PC1_1285, PC1_1286, PC1_1383, PC1_1666, PC1_1667, PC1_2402, PC1_1729, PC1_3543, PC1_3566, PC1_3567, PC1_3568, PC1_0698